Lipopolysaccharide biosynthesis in Synechococcus sp. KORDI-52
Subsystem of KBase model GCF_000737595.1, a genome-scale metabolic model of Synechococcus sp. KORDI-52. It holds 18 reactions and 9 genes.
The model file names no subsystems; reactions are grouped by the subsystem or pathway that their identifiers have in BiGG, VMH, KEGG or MetaCyc, so a group may be only a fragment of its pathway.

1. phosphoenolpyruvate:D-arabinose-5-phosphate C-(1-carboxyvinyl)transferase (phosphate-hydrolysing, 2-carboxy-2-oxoethyl-forming), EC 2.5.1.55, 4.1.2.16
   H2O + Phosphoenolpyruvate + D-Arabinose5-phosphate → Phosphate + 3-Deoxy-D-manno-octulosonate8-phosphate  (cytosol)
   Genes: KR52_RS01565

2. 3-Deoxy-D-manno-octulosonate-8-phosphate 8-phosphohydrolase, EC 3.1.3.45
   H2O + 3-Deoxy-D-manno-octulosonate8-phosphate → Phosphate + KDO  (cytosol)
   Genes: KR52_RS01535

3. CTP:3-deoxy-D-manno-octulosonate cytidylyltransferase, EC 2.7.7.38
   CTP + KDO → PPi + H+ + CMP-KDO  (cytosol)
   Genes: KR52_RS13470 and KR52_RS01540

4. CMP-3-deoxy-D-manno-oct-2-ulosonate:(KDO)-lipid IVA 3-deoxy-D-manno-oct-2-ulosonate transferase, EC 2.4.99.13
   CMP-KDO + KDO-lipid IV(A) → CMP + H+ + kdo2-lipid iva  (cytosol)

5. Endotoxin Synthesis (lauroyl transferase), EC 2.3.1.-, 2.3.1.241
   kdo2-lipid iva + Dodecanoyl-ACP → Lauroyl-KDO2-lipid IV(A) + ACP  (cytosol)

6. Endotoxin Synthesis (myristoyl transferase), EC 2.3.1.-
   Lauroyl-KDO2-lipid IV(A) + Myristoyl-ACP → kdo2-lipid a + ACP  (cytosol)

7. CMP-3-deoxy-D-manno-oct-2-ulosonate:lipid IVA 3-deoxy-D-manno-oct-2-ulosonate transferase, EC 2.4.99.12
   CMP-KDO + Lipid IV(A) → CMP + H+ + KDO-lipid IV(A)  (cytosol)

8. (R)-3-Hydroxytetradecanoly-[acyl-carrier-protein]:UDP-N-acetyl-glucosamine 3-O-(3-hydroxytetradecanoyl)transferase, EC 2.3.1.129
   UDP-N-acetylglucosamine + H+ + HMA → UDP-3-O-(beta-hydroxymyristoyl)-N-acetylglucosamine + ACP  (cytosol)
   Genes: KR52_RS05260

9. UDP-3-O-[(3R)-3-hydroxymyristoyl]-N-acetylglucosamine amidohydrolase, EC 3.5.1.108
   H2O + UDP-3-O-(beta-hydroxymyristoyl)-N-acetylglucosamine ⇌ Acetate + UDP-3-O-(beta-hydroxymyristoyl)-D-glucosamine  (cytosol)
   Genes: KR52_RS05250

10. (3R)-3-hydroxymyristoyl-[acyl-carrier protein]:UDP-3-O-[(3R)-3-hydroxymyristoyl]-alpha-D-glucosamine N-acetyltransferase, EC 2.3.1.191
   UDP-3-O-(beta-hydroxymyristoyl)-D-glucosamine + HMA → UDP-2,3-bis(3-hydroxytetradecanoyl)glucosamine + ACP  (cytosol)
   Genes: KR52_RS06625

11. UDP-2,3-bis(3-hydroxytetradecanoyl)glucosamine:2,3-bis-(3-hydroxytetradecanoyl)-alpha-D-glucosaminyl-1-phosphate 2,3-bis(3-hydroxytetradecanoyl)-glucosaminyltransferase, EC 2.4.1.182
   UDP-2,3-bis(3-hydroxytetradecanoyl)glucosamine + Lipid X ⇌ UDP + Lipid A disaccharide  (cytosol)
   Genes: KR52_RS05265 and KR52_RS04640

12. ATP:2,3,2',3'-tetrakis(3-hydroxytetradecanoyl)-D-glucosaminyl-beta-D-1,6-glucosaminyl-alpha-phosphate 4-O'-phosphotransferase, EC 2.7.1.130
   ATP + Lipid A disaccharide → ADP + H+ + Lipid IV(A)  (cytosol)

13. UDP-2,3-bis[(3R)-3-hydroxymyristoyl]-alpha-D-glucosamine 2,3-bis[(3R)-3-hydroxymyristoyl]-beta-D-glucosaminyl 1-phosphate phosphohydrolase, EC 3.6.1.54
   H2O + UDP-2,3-bis(3-hydroxytetradecanoyl)glucosamine → 2 H+ + UMP + Lipid X  (cytosol)

14. D-glycero-beta-D-manno-heptose-7-phosphate aldose-ketose-isomerase, EC 5.3.1.28
   Sedoheptulose7-phosphate → D-Glycero-D-manno-heptose7-phosphate  (cytosol)

15. ATP:D-glycero-beta-D-manno-heptose 7-phosphate 1-phosphotransferase, EC 2.7.1.167
   ATP + D-Glycero-D-manno-heptose7-phosphate → ADP + H+ + D-Glycero-D-manno-heptose1-7-bisphosphate  (cytosol)

16. D-glycero-beta-D-manno-heptose 1,7-bisphosphate 7-phosphohydrolase, EC 3.1.3.82
   H2O + D-Glycero-D-manno-heptose1-7-bisphosphate → Phosphate + D-Glycero-D-manno-heptose1-phosphate  (cytosol)

17. ATP:D-glycero-beta-D-manno-heptose 1-phosphate adenylyltransferase, EC 2.7.7.70
   ATP + D-Glycero-D-manno-heptose1-phosphate → PPi + ADP-D-glycero-D-manno-heptose  (cytosol)

18. ADP-D-glycero-D-manno-heptose 6-epimerase, EC 5.1.3.20
   ADP-D-glycero-D-manno-heptose → ADP-L-glycero-D-manno-heptose  (cytosol)